One subsystem of 778_or_mb1_mdr_rdr_dp_mb2_lib_bz_fix (JorgeAEP/JorgeEspejel_MasterThesis), a genome-scale metabolic model of an organism or community that the file does not name: 9 reactions and 16 genes.
The model file names no subsystems; reactions are grouped by the subsystem or pathway that their identifiers have in BiGG, VMH, KEGG or MetaCyc, so a group may be only a fragment of its pathway.

- 2-Methylprop-2-enoyl-CoA + H2O -> (S)-3-Hydroxyisobutyryl-CoA in the cytosol. 3-hydroxyacyl-CoA dehydratase (3-hydroxyisobutyryl-CoA) (mitochondria) (EC 4.2.1.17), encoded by CMBLPF_01025 or CMBLPF_05469.
- Trans-2-Methylbut-2-enoyl-CoA + H2O -> (S)-3-Hydroxy-2-methylbutyryl-CoA in the cytosol. 2 Methylprop 2 enoyl CoA  2 Methylbut 2 enoyl CoA (EC 4.2.1.17), encoded by CMBLPF_01025 or CMBLPF_04684 or CMBLPF_05469.
- (S)-3-Hydroxy-2-methylbutyryl-CoA + NAD+ <-> 2-Methyl-3-acetoacetyl-CoA + H+ + NADH in the cytosol. 3 hydroxyacyl CoA dehydrogenase  2 Methylacetoacetyl CoA (EC 1.1.1.178, 1.1.1.35), encoded by CMBLPF_01402 or CMBLPF_05460.
- 2-Methyl-3-acetoacetyl-CoA + CoA -> Acetyl-CoA + Propanoyl-CoA in the cytosol. 2-Methylacetyl-CoA thiolase (EC 2.3.1.16, 2.3.1.9), encoded by CMBLPF_00551 or CMBLPF_04041.
- 3-Methylbut-2-enoyl-CoA + ATP + Bicarbonate -> 3-Methylglutaconyl-CoA + ADP + H+ + Phosphate in the cytosol. Methylcrotonoyl-CoA carboxylase (EC 6.4.1.4), encoded by CMBLPF_05590 or (CMBLPF_05590 and CMBLPF_05592).
- 3-Methylglutaconyl-CoA + H2O <-> Hydroxymethylglutaryl CoA in the cytosol. Methylglutaconyl-CoA hydratase (EC 4.2.1.18), encoded by CMBLPF_05594.
- 4-Methyl-2-oxopentanoate + CoA + NAD+ <-> CO2 + Isovaleryl-CoA + NADH in the cytosol. 2-oxoisovalerate dehydrogenase (acylating; 4-methyl-2-oxopentaoate) (EC 1.2.1.25), encoded by CMBLPF_00475 or CMBLPF_05819 or (CMBLPF_05463 and CMBLPF_05464 and CMBLPF_05465 and CMBLPF_05466).
- 3-Methyl-2-oxobutanoate + CoA + NAD+ -> CO2 + Isobutyryl-CoA + NADH in the cytosol. 2-oxoisovalerate dehydrogenase (acylating; 3-methyl-2-oxobutanoate) (EC 1.2.1.25), encoded by CMBLPF_00475 or CMBLPF_05819 or (CMBLPF_05463 and CMBLPF_05464 and CMBLPF_05465 and CMBLPF_05466).
- (S)-3-Methyl-2-oxopentanoate + CoA + NAD+ -> 2-Methylbutanoyl-CoA + CO2 + NADH in the cytosol. 2-oxoisovalerate dehydrogenase (acylating; 3-methyl-2-oxopentanoate) (EC 1.2.1.25), encoded by CMBLPF_00475 or CMBLPF_05819 or (CMBLPF_05463 and CMBLPF_05464 and CMBLPF_05465 and CMBLPF_05466).

Subsystem: Valine, leucine and isoleucine degradation